Glycine, serine and threonine metabolism in Methanolobus psychrophilus R15
Subsystem of Path2Models BMID000000142294, a genome-scale metabolic model of Methanolobus psychrophilus R15. It holds 17 reactions and 16 genes.
The model assigns no subsystems; reactions are grouped by the KEGG pathway of their KEGG reaction, so a group may be only a fragment of its pathway. Arrows are two-way because the pipeline did not curate directions.

1. 3-Phospho-D-glycerate:NAD+ 2-oxidoreductase (MNXR4184_i), EC 1.1.1.95
   H(+) + NADH(2-) + 3-phospho-hydroxypyruvate <-> 3-phospho-D-glycerate + NAD(+)  (intracellular)
   Genes: Mpsy_0873
   KEGG R01513

2. 2-Phospho-D-glycerate 2,3-phosphomutase (MNXR4195_i), EC 5.4.2.1, 5.4.2.4
   3-phospho-D-glycerate <-> 2-phospho-D-glycerate  (intracellular)
   Genes: Mpsy_1562 or Mpsy_2177
   KEGG R01518

3. L-Homoserine:NAD+ oxidoreductase (MNXR3044_i), EC 1.1.1.3
   H(+) + NADH(2-) + L-aspartate 4-semialdehyde <-> L-homoserine zwitterion + NAD(+)  (intracellular)
   Genes: Mpsy_0818
   KEGG R01773

4. L-homoserine:NADP+ oxidoreductase (MNXR3045_i), EC 1.1.1.3
   H(+) + L-aspartate 4-semialdehyde + NADPH <-> L-homoserine zwitterion + NADP(+)  (intracellular)
   Genes: Mpsy_0818
   KEGG R01775

5. L-Aspartate-4-semialdehyde:NADP+ oxidoreductase (phosphorylating) (MNXR832_i), EC 1.2.1.11
   H(+) + 4-phosphonato-L-aspartic acid(2-) + NADPH <-> L-aspartate 4-semialdehyde + NADP(+) + phosphate  (intracellular)
   Genes: Mpsy_1929
   KEGG R02291

6. D-Glycerate:NADP+ 2-oxidoreductase (MNXR3016_i), EC 1.1.1.79, 1.1.1.81, 1.1.1.92
   H(+) + 3-hydroxypyruvate + NADPH <-> D-glycerate + NADP(+)  (intracellular)
   Genes: Mpsy_1031
   KEGG R01392

7. D-Glycerate:NAD+ 2-oxidoreductase (MNXR2769_i), EC 1.1.1.26, 1.1.1.29, 1.1.1.79, 1.1.1.81
   H(+) + NADH(2-) + 3-hydroxypyruvate <-> D-glycerate + NAD(+)  (intracellular)
   Genes: Mpsy_1031
   KEGG R01388

8. dihydrolipoylprotein:NAD+ oxidoreductase (MNXR2572_i), EC 1.8.1.4
   H(+) + NADH(2-) + lipoylprotein <-> dihydrolipoylprotein + NAD(+)  (intracellular)
   Genes: Mpsy_1813
   KEGG R03815

9. S-aminomethyldihydrolipoylprotein:(6S)-tetrahydrofolate aminomethyltransferase (ammonia-forming) (MNXR55550_i), EC 2.1.2.10
   NH4(+) + dihydrolipoylprotein + (6R)-5,10-methylenetetrahydrofolate <-> (6S)-5,6,7,8-tetrahydrofolate + S(8)-aminomethyldihydrolipoylprotein  (intracellular)
   Genes: Mpsy_1820
   KEGG R04125

10. 5,10-Methylenetetrahydrofolate:glycine hydroxymethyltransferase (MNXR2619_i), EC 2.1.2.1
   (6R)-5,10-methylenetetrahydrofolate + H2O + glycine <-> L-serine + (6S)-5,6,7,8-tetrahydrofolate  (intracellular)
   Genes: Mpsy_1820
   KEGG R00945

11. O-phospho-L-serine phosphohydrolase (MNXR4486_i), EC 3.1.3.2, 3.1.3.26, 3.1.3.3, 3.1.3.8
   H2O + O-phospho-L-serine <-> L-serine + phosphate  (intracellular)
   Genes: Mpsy_1460
   KEGG R00582

12. CDP-diacylglycerol:L-serine 3-phosphatidyltransferase (MNXR58187_i), EC 2.7.8.8
   H(+) + CMP + 3-sn-phosphatidyl-L-serine <-> a CDP-diacylglycerol + L-serine  (intracellular)
   Genes: Mpsy_2327
   KEGG R01800

13. L-serine hydro-lyase [adding 1-C-(indol-3-yl)glycerol 3-phosphate; L-tryptophan and glyceraldehyde-3-phosphate-forming] (MNXR5139_i), EC 4.2.1.20
   H2O + D-glyceraldehyde 3-phosphate + L-tryptophan zwitterion <-> L-serine + (1S,2R)-1-C-(indol-3-yl)glycerol 3-phosphate(2-)  (intracellular)
   Genes: Mpsy_0487 or Mpsy_0488 or Mpsy_2700
   KEGG R02722

14. L-Serine:glyoxylate aminotransferase (MNXR5465_i), EC 2.6.1.45
   L-serine + glyoxylate <-> glycine + 3-hydroxypyruvate  (intracellular)
   Genes: Mpsy_1820
   KEGG R00588

15. ATP:L-aspartate 4-phosphotransferase (MNXR861_i), EC 2.7.2.4
   ATP + L-aspartate(1-) <-> 4-phosphonato-L-aspartic acid(2-) + ADP  (intracellular)
   Genes: Mpsy_2178
   KEGG R00480

16. O-phospho-L-homoserine phosphate-lyase (adding water;L-threonine-forming) (MNXR5064_i), EC 4.2.3.1, 4.2.99.2
   O-phosphonato-L-homoserine(2-) + H2O <-> L-threonine zwitterion + phosphate  (intracellular)
   Genes: Mpsy_0334
   KEGG R01466

17. Trimethylaminoacetate:L-homosysteine S-methyltransferase (MNXR949_i), EC 2.1.1.5
   homocysteine zwitterion + betaine <-> N,N-dimethylglycine zwitterion + L-methionine zwitterion  (intracellular)
   Genes: Mpsy_1780
   KEGG R02821